# beta-Alanine Metabolism (SMP0449034, PW466053)

Organism: Escherichia coli ED1a
Category: Metabolite Pathway / Metabolic
Propagated by homology from SMP0000915

## Summary
Beta-Alanine metabolism starts as a product of aspartate metabolism. Aspartate is decarboxylated by aspartate 1-decarboxylase, releasing carbon dioxide and beta-alanine. Beta-Alanine is then metabolized through a pantothenate synthease resulting in pantothenic acid. Pantothenic acid then undergoes phosphorylation through an ATP-driven pantothenate kinase, resulting in D-4-phosphopantothenate. Pantothenate, vitamin B5, is a precursor for synthesis of 4'-phosphopantetheine moiety of coenzyme A and acyl carrier protein. Plants and microorganisms can synthesize pantothenate de novo, but animals must obtain it from diet. Enzymes of beta-alanine metabolism are targets for anti-microbial drugs.

## References
PMID 8837478, PMID 8202364, PMID 9278503, PMID 16738553